A KEGG organism pathway
Organism: Mycobacterium novum (Prokaryotes > Bacteria > Actinomycetota > Mycobacterium)
Genes are placed on KEGG's reference pathway by orthology. The organism may not use every step.
Only part of this genome's gene assignments is listed here. (part 1 of 2)

Reaction sequence 1:
1) beta-D-Glucose 6-phosphate <=> D-Glucono-1,5-lactone 6-phosphate. beta-D-Glucose 6-phosphate + NADP+ <=> D-Glucono-1,5-lactone 6-phosphate + NADPH + H+ (R02736, EC 1.1.1.363, 1.1.1.49). Catalysed by glucose-6-phosphate 1-dehydrogenase: zwf2 (MNVM_37840), zwf1 (MNVM_40760). Alternatively: beta-D-Glucose 6-phosphate + NAD+ <=> D-Glucono-1,5-lactone 6-phosphate + NADH + H+ (R10907, EC 1.1.1.363). Catalysed by glucose-6-phosphate 1-dehydrogenase: zwf2, zwf1.
2) D-Glucono-1,5-lactone 6-phosphate <=> 6-Phospho-D-gluconate. D-Glucono-1,5-lactone 6-phosphate + H2O <=> 6-Phospho-D-gluconate (R02035, EC 3.1.1.31). Catalysed by 6-phosphogluconolactonase: pgl (MNVM_37820).
3) 6-Phospho-D-gluconate <=> D-Ribulose 5-phosphate. 6-Phospho-D-gluconate + NADP+ <=> D-Ribulose 5-phosphate + CO2 + NADPH + H+ (R01528, EC 1.1.1.44). Catalysed by 6-phosphogluconate dehydrogenase: gnd2 (MNVM_40750), gnd1 (MNVM_41140). Alternatively: 6-Phospho-D-gluconate + NAD+ <=> D-Ribulose 5-phosphate + CO2 + NADH + H+ (R10221, EC 1.1.1.343). Catalysed by 6-phosphogluconate dehydrogenase: gnd2, gnd1.
4) D-Ribulose 5-phosphate <=> D-Xylulose 5-phosphate (R01529, EC 5.1.3.1). Catalysed by ribulose-phosphate 3-epimerase: rpe (MNVM_37590).
5) From the product of step 3: D-Ribulose 5-phosphate <=> D-Ribose 5-phosphate. D-Ribose 5-phosphate <=> D-Ribulose 5-phosphate (R01056, EC 5.3.1.6). Catalysed by ribose 5-phosphate isomerase B: rpiB (MNVM_04460).
6) D-Ribose 5-phosphate + D-Xylulose 5-phosphate <=> Sedoheptulose 7-phosphate + D-Glyceraldehyde 3-phosphate. Sedoheptulose 7-phosphate + D-Glyceraldehyde 3-phosphate <=> D-Ribose 5-phosphate + D-Xylulose 5-phosphate (R01641, EC 2.2.1.1). Catalysed by transketolase: tkt (MNVM_37860).
7) Sedoheptulose 7-phosphate + D-Glyceraldehyde 3-phosphate <=> D-Erythrose 4-phosphate + D-Fructose 6-phosphate (R08575, EC 2.2.1.2). Catalysed by transaldolase: tal (MNVM_37850).
8) D-Erythrose 4-phosphate + D-Xylulose 5-phosphate <=> D-Fructose 6-phosphate + D-Glyceraldehyde 3-phosphate. D-Fructose 6-phosphate + D-Glyceraldehyde 3-phosphate <=> D-Erythrose 4-phosphate + D-Xylulose 5-phosphate (R01067, EC 2.2.1.1). Catalysed by transketolase: tkt.
9) D-Fructose 6-phosphate <=> alpha-D-Glucose 6-phosphate. alpha-D-Glucose 6-phosphate <=> D-Fructose 6-phosphate (R13199, EC 5.3.1.9). Catalysed by glucose-6-phosphate isomerase: pgi (MNVM_09490).
10) alpha-D-Glucose 6-phosphate <=> beta-D-Glucose 6-phosphate (R02739, EC 5.3.1.9). Catalysed by glucose-6-phosphate isomerase: pgi.

Reaction sequence 2 (genes listed for only part of it):
1) trans-Cinnamate <=> cis-3-(3-Carboxyethenyl)-3,5-cyclohexadiene-1,2-diol. trans-Cinnamate + Oxygen + NADH + H+ <=> cis-3-(3-Carboxyethenyl)-3,5-cyclohexadiene-1,2-diol + NAD+ (R06783, EC 1.14.12.19). Catalysed by 3-phenylpropionate/trans-cinnamate dioxygenase ferredoxin reductase component: MNVM_21990, MNVM_40940.
2) cis-3-(3-Carboxyethenyl)-3,5-cyclohexadiene-1,2-diol <=> trans-2,3-Dihydroxycinnamate. Reaction R06785.
3) From the substrate of step 1: trans-Cinnamate => trans-3-Hydroxycinnamate. Reaction R06781.
4) trans-3-Hydroxycinnamate <=> trans-2,3-Dihydroxycinnamate. trans-3-Hydroxycinnamate + Oxygen + NADH + H+ <=> trans-2,3-Dihydroxycinnamate + H2O + NAD+ (R06787, EC 1.14.13.127). Catalysed by 3-(3-hydroxy-phenyl)propionate hydroxylase: mhpA_1 (MNVM_07040), mhpA_2 (MNVM_26200).
5) trans-2,3-Dihydroxycinnamate <=> 2-Hydroxy-6-ketononatrienedioate. trans-2,3-Dihydroxycinnamate + Oxygen <=> 2-Hydroxy-6-ketononatrienedioate (R06788, EC 1.13.11.16). Catalysed by 2,3-dihydroxyphenylpropionate 1,2-dioxygenase: mhpB (MNVM_26210).
6) 2-Hydroxy-6-ketononatrienedioate <=> 2-Hydroxy-2,4-pentadienoate. 2-Hydroxy-6-ketononatrienedioate + H2O <=> 2-Hydroxy-2,4-pentadienoate + Fumarate (R06789, EC 3.7.1.14). Catalysed by 2-hydroxy-6-oxonona-2,4-dienedioate hydrolase: MNVM_25910, MNVM_26190.
7) 2-Hydroxy-2,4-pentadienoate <=> 4-Hydroxy-2-oxopentanoate. 2-Hydroxy-2,4-pentadienoate + H2O <=> 4-Hydroxy-2-oxopentanoate (R02601, EC 4.2.1.80). Catalysed by 2-keto-4-pentenoate hydratase: MNVM_23950.
8) 4-Hydroxy-2-oxopentanoate <=> Acetaldehyde. Acetaldehyde + Pyruvate <=> 4-Hydroxy-2-oxopentanoate (R00750, EC 4.1.3.39). Catalysed by 4-hydroxy 2-oxovalerate aldolase: MNVM_23970.
9) Acetaldehyde <=> Acetyl-CoA. Acetaldehyde + CoA + NAD+ <=> Acetyl-CoA + NADH + H+ (R00228, EC 1.2.1.10). Catalysed by acetaldehyde dehydrogenase: MNVM_23960.

Reaction sequence 3:
1) L-Aspartate <=> 4-Phospho-L-aspartate. ATP + L-Aspartate <=> ADP + 4-Phospho-L-aspartate (R00480, EC 2.7.2.4). Catalysed by aspartate kinase: ask (MNVM_22080).
2) 4-Phospho-L-aspartate <=> L-Aspartate 4-semialdehyde. L-Aspartate 4-semialdehyde + Orthophosphate + NADP+ <=> 4-Phospho-L-aspartate + NADPH + H+ (R02291, EC 1.2.1.11). Catalysed by aspartate-semialdehyde dehydrogenase: asd (MNVM_22090).
3) L-Aspartate 4-semialdehyde <=> L-2,4-Diaminobutanoate. L-Glutamate + L-Aspartate 4-semialdehyde <=> 2-Oxoglutarate + L-2,4-Diaminobutanoate (R06977, EC 2.6.1.76). Catalysed by diaminobutyrate-2-oxoglutarate transaminase: ectB (MNVM_33510).
4) L-2,4-Diaminobutanoate <=> N(gamma)-Acetyldiaminobutyrate. L-2,4-Diaminobutanoate + Acetyl-CoA <=> N(gamma)-Acetyldiaminobutyrate + CoA (R06978, EC 2.3.1.178). Catalysed by L-2,4-diaminobutyric acid acetyltransferase: ectA (MNVM_33520).
5) N(gamma)-Acetyldiaminobutyrate <=> Ectoine. N(gamma)-Acetyldiaminobutyrate <=> H2O + Ectoine (R06979, EC 4.2.1.108). Catalysed by L-ectoine synthase: ectC (MNVM_33500).

Reaction sequence 4 (genes listed for only part of it):
1) Oxaloacetate + Propanoyl-CoA <=> 2-Methylcitrate. Reaction R00931.
2) 2-Methylcitrate <=> 2-Methyl-trans-aconitate. Reaction R11263.
3) 2-Methyl-trans-aconitate <=> (Z)-But-2-ene-1,2,3-tricarboxylate. Reaction R11264.
  Alternative to steps 2-3: 2-Methylcitrate <=> (Z)-But-2-ene-1,2,3-tricarboxylate. 2-Methylcitrate <=> (Z)-But-2-ene-1,2,3-tricarboxylate + H2O (R04424, EC 4.2.1.79). Catalysed by 2-methylcitrate dehydratase: MNVM_07550.
4) (Z)-But-2-ene-1,2,3-tricarboxylate <=> (2S,3R)-3-Hydroxybutane-1,2,3-tricarboxylate. Reaction R04425.
5) (2S,3R)-3-Hydroxybutane-1,2,3-tricarboxylate <=> Succinate. (2S,3R)-3-Hydroxybutane-1,2,3-tricarboxylate <=> Pyruvate + Succinate (R00409, EC 4.1.3.30). Catalysed by isocitrate/methylisocitrate lyase: aceA_1 (MNVM_13630), aceA_2 (MNVM_40500); methylisocitrate lyase: prpB (MNVM_07540).
6) Succinate <=> Fumarate. Quinone + Succinate <=> Hydroquinone + Fumarate (R02164, EC 1.3.5.1). Catalysed by succinate dehydrogenase flavoprotein subunit: MNVM_15870, sdhA (MNVM_29260); succinate dehydrogenase iron-sulfur subunit: MNVM_15880, sdhB (MNVM_29250); succinate dehydrogenase cytochrome b subunit: sdhC (MNVM_29280); succinate dehydrogenase membrane anchor subunit: sdhD (MNVM_29270).
7) Fumarate <=> (S)-Malate. (S)-Malate <=> Fumarate + H2O (R01082, EC 4.2.1.2). Catalysed by fumarate hydratase, class II: fumC (MNVM_07850).
8) (S)-Malate <=> Oxaloacetate. (S)-Malate + NAD+ <=> Oxaloacetate + NADH + H+ (R00342, EC 1.1.1.37). Catalysed by malate dehydrogenase: mdh (MNVM_06210). Alternatively: (S)-Malate + Quinone <=> Oxaloacetate + Hydroquinone (R00361, EC 1.1.5.4). Catalysed by malate dehydrogenase (quinone): mqo (MNVM_34750).

Reaction sequence 5:
1) Sulfate <=> Adenylyl sulfate. ATP + Sulfate <=> Diphosphate + Adenylyl sulfate (R00529, EC 2.7.7.4). Catalysed by bifunctional enzyme CysN/CysC: cysNC (MNVM_05780); sulfate adenylyltransferase subunit 2: cysD (MNVM_05790).
2) Adenylyl sulfate <=> 3'-Phosphoadenylyl sulfate. ATP + Adenylyl sulfate <=> ADP + 3'-Phosphoadenylyl sulfate (R00509, EC 2.7.1.25). Catalysed by bifunctional enzyme CysN/CysC: cysNC.
3) 3'-Phosphoadenylyl sulfate <=> Sulfite. Thioredoxin + 3'-Phosphoadenylyl sulfate <=> Thioredoxin disulfide + Sulfite + Adenosine 3',5'-bisphosphate (R02021, EC 1.8.4.8). Catalysed by phosphoadenosine phosphosulfate reductase: cysH (MNVM_03730).
4) Sulfite <=> Hydrogen sulfide. Hydrogen sulfide + 6 Oxidized ferredoxin + 3 H2O <=> Sulfite + 6 Reduced ferredoxin + 6 H+ (R00859, EC 1.8.7.1). Catalysed by sulfite reductase (ferredoxin): MNVM_03720.

Reaction sequence 6:
1) Nitrate <=> Nitrite. Nitrite + Acceptor + H2O <=> Nitrate + Reduced acceptor (R00798, EC 1.7.99.-). Catalysed by nitrate reductase / nitrite oxidoreductase, alpha subunit: narG (MNVM_06860); nitrate reductase / nitrite oxidoreductase, beta subunit: narH (MNVM_06850); nitrate reductase gamma subunit: narI (MNVM_06830). Alternatively: Nitrate + Hydroquinone <=> Nitrite + Quinone + H2O (R09497, EC 1.7.5.1). Catalysed by nitrate reductase / nitrite oxidoreductase, alpha subunit: narG; nitrate reductase / nitrite oxidoreductase, beta subunit: narH; nitrate reductase gamma subunit: narI.
2) Nitrite <=> Ammonia. Ammonia + 3 NAD+ + 2 H2O <=> Nitrite + 3 NADH + 3 H+ (R00787, EC 1.7.1.15). Catalysed by nitrite reductase (NADH) large subunit: nirB (MNVM_15830); nitrite reductase (NADH) small subunit: nirD (MNVM_15820).

Reaction sequence 7:
1) Acetyl-CoA <=> Acetyl phosphate. Acetyl-CoA + Orthophosphate <=> CoA + Acetyl phosphate (R00230, EC 2.3.1.8). Catalysed by phosphate acetyltransferase: pta (MNVM_30420).
2) Acetyl phosphate <=> Acetate. ATP + Acetate <=> ADP + Acetyl phosphate (R00315, EC 2.7.2.1). Catalysed by acetate kinase: ackA (MNVM_30430).

Reaction sequence 8 (genes listed for only part of it):
1) CO2 + D-Ribulose 1,5-bisphosphate <=> 3-Phospho-D-glycerate. Reaction R00024.
2) 3-Phospho-D-glycerate <=> 3-Phospho-D-glyceroyl phosphate. ATP + 3-Phospho-D-glycerate <=> ADP + 3-Phospho-D-glyceroyl phosphate (R01512, EC 2.7.2.3). Catalysed by phosphoglycerate kinase: pgk (MNVM_37740).
3) 3-Phospho-D-glyceroyl phosphate <=> D-Glyceraldehyde 3-phosphate. D-Glyceraldehyde 3-phosphate + Orthophosphate + NAD+ <=> 3-Phospho-D-glyceroyl phosphate + NADH + H+ (R01061, EC 1.2.1.12). Catalysed by glyceraldehyde 3-phosphate dehydrogenase (phosphorylating): gapA (MNVM_37730).
4) D-Glyceraldehyde 3-phosphate <=> Glycerone phosphate (R01015, EC 5.3.1.1). Catalysed by triosephosphate isomerase (TIM): tpiA (MNVM_37750).
5) D-Glyceraldehyde 3-phosphate + Glycerone phosphate <=> D-Fructose 1,6-bisphosphate. D-Fructose 1,6-bisphosphate <=> Glycerone phosphate + D-Glyceraldehyde 3-phosphate (R01068, EC 4.1.2.13). Catalysed by fructose-bisphosphate aldolase, class II: fba (MNVM_14640).
6) D-Fructose 1,6-bisphosphate <=> D-Fructose 6-phosphate. D-Fructose 1,6-bisphosphate + H2O <=> D-Fructose 6-phosphate + Orthophosphate (R00762, EC 3.1.3.11). Catalysed by fructose-1,6-bisphosphatase II: glpX (MNVM_07840).
7) D-Fructose 6-phosphate + D-Glyceraldehyde 3-phosphate <=> D-Erythrose 4-phosphate + D-Xylulose 5-phosphate. Reaction R01067 (tkt), as in step 8 of reaction sequence 1.
8) D-Erythrose 4-phosphate + Glycerone phosphate <=> Sedoheptulose 1,7-bisphosphate. Sedoheptulose 1,7-bisphosphate <=> Glycerone phosphate + D-Erythrose 4-phosphate (R01829, EC 4.1.2.13). Catalysed by fructose-bisphosphate aldolase, class II: fba.
9) From the product of step 7: D-Erythrose 4-phosphate + D-Fructose 6-phosphate <=> Sedoheptulose 7-phosphate + D-Glyceraldehyde 3-phosphate. Reaction R08575 (tal), as in step 7 of reaction sequence 1.
10) From the product of step 8: Sedoheptulose 1,7-bisphosphate <=> Sedoheptulose 7-phosphate. Reaction R01845.
11) Sedoheptulose 7-phosphate + D-Glyceraldehyde 3-phosphate <=> D-Ribose 5-phosphate + D-Xylulose 5-phosphate. Reaction R01641 (tkt), as in step 6 of reaction sequence 1.
12) D-Ribose 5-phosphate <=> D-Ribulose 5-phosphate. Reaction R01056 (rpiB), as in step 5 of reaction sequence 1.
13) From the product of step 11: D-Xylulose 5-phosphate <=> D-Ribulose 5-phosphate. Reaction R01529 (rpe), as in step 4 of reaction sequence 1.
14) D-Ribulose 5-phosphate <=> D-Ribulose 1,5-bisphosphate. Reaction R01523.

Reaction sequence 9 (genes listed for only part of it):
1) Acetyl-CoA <=> Pyruvate. 2 Reduced ferredoxin + Acetyl-CoA + CO2 + 2 H+ <=> 2 Oxidized ferredoxin + Pyruvate + CoA (R01196, EC 1.2.7.11). Catalysed by 2-oxoglutarate/2-oxoacid ferredoxin oxidoreductase subunit alpha: MNVM_04380; 2-oxoglutarate/2-oxoacid ferredoxin oxidoreductase subunit beta: MNVM_04370.
2) Pyruvate <=> Phosphoenolpyruvate. Reaction R00199 or R00206.
3) Phosphoenolpyruvate <=> Oxaloacetate. Reaction R00345.
  Alternative to steps 2-3: Pyruvate <=> Oxaloacetate. ATP + Pyruvate + HCO3- <=> ADP + Orthophosphate + Oxaloacetate (R00344, EC 6.4.1.1). Catalysed by pyruvate carboxylase: pyc (MNVM_33800).
4) Oxaloacetate <=> (S)-Malate. Reaction R00342 (mdh), as in step 8 of reaction sequence 4.
5) (S)-Malate <=> Fumarate. Reaction R01082 (fumC), as in step 7 of reaction sequence 4.
6) Fumarate <=> Succinate. Reaction R02164 (MNVM_15870, sdhA, MNVM_15880, sdhB, sdhC, sdhD), as in step 6 of reaction sequence 4.
7) Succinate <=> Succinyl-CoA. ATP + Succinate + CoA <=> ADP + Orthophosphate + Succinyl-CoA (R00405, EC 6.2.1.5). Catalysed by succinyl-CoA synthetase alpha subunit: sucD (MNVM_09430); succinyl-CoA synthetase beta subunit: sucC (MNVM_09440).
8) Succinyl-CoA <=> 2-Oxoglutarate. 2 Reduced ferredoxin + Succinyl-CoA + CO2 + 2 H+ <=> 2 Oxidized ferredoxin + 2-Oxoglutarate + CoA (R01197, EC 1.2.7.11, 1.2.7.3). Catalysed by 2-oxoglutarate/2-oxoacid ferredoxin oxidoreductase subunit alpha: MNVM_04380; 2-oxoglutarate/2-oxoacid ferredoxin oxidoreductase subunit beta: MNVM_04370.
9) 2-Oxoglutarate <=> Isocitrate. Isocitrate + NADP+ <=> 2-Oxoglutarate + CO2 + NADPH + H+ (R00267, EC 1.1.1.42). Catalysed by isocitrate dehydrogenase: icd2 (MNVM_28830).
10) Isocitrate <=> cis-Aconitate. Isocitrate <=> cis-Aconitate + H2O (R01900, EC 4.2.1.3). Catalysed by aconitate hydratase: acnA (MNVM_38120), MNVM_39680.
11) cis-Aconitate <=> Citrate. Citrate <=> cis-Aconitate + H2O (R01325, EC 4.2.1.3). Catalysed by aconitate hydratase: acnA, MNVM_39680.
12) Citrate <=> (3S)-Citryl-CoA. Reaction R01322.
13) (3S)-Citryl-CoA <=> Oxaloacetate + Acetyl-CoA. Reaction R00354.

Reaction sequence 10:
1) 5-Amino-6-(1-D-ribitylamino)uracil <=> 5-Amino-5-(4-hydroxybenzyl)-6-(D-ribitylimino)-5,6-dihydrouracil. 5-Amino-6-(1-D-ribitylamino)uracil + L-Tyrosine + S-Adenosyl-L-methionine <=> 5-Amino-5-(4-hydroxybenzyl)-6-(D-ribitylimino)-5,6-dihydrouracil + Iminoglycine + L-Methionine + 5'-Deoxyadenosine (R12161, EC 2.5.1.147). Catalysed by FO synthase: fbiC (MNVM_06740).
2) 5-Amino-5-(4-hydroxybenzyl)-6-(D-ribitylimino)-5,6-dihydrouracil <=> 7,8-Didemethyl-8-hydroxy-5-deazariboflavin. 5-Amino-5-(4-hydroxybenzyl)-6-(D-ribitylimino)-5,6-dihydrouracil + S-Adenosyl-L-methionine <=> 7,8-Didemethyl-8-hydroxy-5-deazariboflavin + Ammonia + L-Methionine + 5'-Deoxyadenosine (R12162, EC 4.3.1.32). Catalysed by FO synthase: fbiC.
3) New starting compound: (2S)-2-Phospholactate <=> (2S)-Lactyl-2-diphospho-5'-guanosine. (2S)-2-Phospholactate + GTP <=> (2S)-Lactyl-2-diphospho-5'-guanosine + Diphosphate (R09397, EC 2.7.7.68). Catalysed by 2-phospho-L-lactate/phosphoenolpyruvate guanylyltransferase: cofC (MNVM_33640).
4) (2S)-Lactyl-2-diphospho-5'-guanosine + 7,8-Didemethyl-8-hydroxy-5-deazariboflavin <=> Coenzyme F420-0. 7,8-Didemethyl-8-hydroxy-5-deazariboflavin + (2S)-Lactyl-2-diphospho-5'-guanosine <=> Coenzyme F420-0 + GMP (R09398, EC 2.7.8.28). Catalysed by LPPG:FO 2-phospho-L-lactate transferase: cofD (MNVM_30590).
5) Coenzyme F420-0 <=> Coenzyme F420-1. Coenzyme F420-0 + GTP + L-Glutamate <=> Coenzyme F420-1 + GDP + Orthophosphate (R09399, EC 6.3.2.31). Catalysed by dehydro coenzyme F420 reductase / coenzyme F420-0:L-glutamate ligase / coenzyme F420-1:gamma-L-glutamate ligase: fbiB (MNVM_30580).
6) Coenzyme F420-1 <=> Coenzyme F420. Coenzyme F420-1 + GTP + L-Glutamate <=> Coenzyme F420 + GDP + Orthophosphate (R09400, EC 6.3.2.34). Catalysed by dehydro coenzyme F420 reductase / coenzyme F420-0:L-glutamate ligase / coenzyme F420-1:gamma-L-glutamate ligase: fbiB.

Reaction sequence 11 (genes listed for only part of it):
1) Nitrate <=> Nitrite. Reaction R00798 (narG, narH, narI), as in step 1 of reaction sequence 6.
2) Nitrite <=> Nitric oxide. Nitric oxide + H2O + Ferricytochrome c <=> Nitrite + Ferrocytochrome c + H+ (R00783, EC 1.7.2.1). Catalysed by nitrite reductase (NO-forming): MNVM_04730. Alternatively: Nitric oxide + H2O + Oxidized azurin <=> Nitrite + Reduced azurin + H+ (R00785, EC 1.7.2.1). Catalysed by nitrite reductase (NO-forming): MNVM_04730.
3) Nitric oxide <=> Nitrous oxide. 2 Nitric oxide + 2 Ferrocytochrome c + 2 H+ <=> Nitrous oxide + 2 Ferricytochrome c + H2O (R00294, EC 1.7.2.5). Catalysed by nitric oxide reductase subunit B: MNVM_30930.
4) Nitrous oxide <=> Nitrogen. Reaction R02804.

Further reactions:
  Acetyl-CoA <=> Malonyl-CoA. ATP + Acetyl-CoA + HCO3- <=> ADP + Orthophosphate + Malonyl-CoA (R00742, EC 6.4.1.2). Catalysed by acetyl-CoA/propionyl-CoA/long-chain acyl-CoA carboxylase, biotin carboxylase, biotin carboxyl carrier protein: MNVM_30250; acetyl-CoA/propionyl-CoA carboxylase carboxyl transferase subunit: accD6 (MNVM_02390).
  3-Hydroxypropionyl-CoA <=> Propenoyl-CoA. 3-Hydroxypropionyl-CoA <=> Propenoyl-CoA + H2O (R03045, EC 4.2.1.17). Catalysed by enoyl-CoA hydratase: echA14 (MNVM_04670), echA8 (MNVM_08210), echA17 (MNVM_32810), MNVM_38080; 3-hydroxyacyl-CoA dehydrogenase / enoyl-CoA hydratase / 3-hydroxybutyryl-CoA epimerase: fadB_1 (MNVM_10580).
  Propanoyl-CoA <=> (S)-Methylmalonyl-CoA. ATP + Propanoyl-CoA + HCO3- <=> ADP + Orthophosphate + (S)-Methylmalonyl-CoA (R01859, EC 6.4.1.3). Catalysed by acetyl-CoA/propionyl-CoA/long-chain acyl-CoA carboxylase, biotin carboxylase, biotin carboxyl carrier protein: MNVM_30250; acetyl-CoA/propionyl-CoA carboxylase carboxyl transferase subunit: accD6; propionyl-CoA/long-chain acyl-CoA carboxylase carboxyl transferase subunit: MNVM_30310.
  (S)-Methylmalonyl-CoA <=> (R)-Methylmalonyl-CoA. (R)-Methylmalonyl-CoA <=> (S)-Methylmalonyl-CoA (R02765, EC 5.1.99.1). Catalysed by methylmalonyl-CoA/ethylmalonyl-CoA epimerase: mce (MNVM_05320).
  (R)-Methylmalonyl-CoA <=> Succinyl-CoA (R00833, EC 5.4.99.2). Catalysed by methylmalonyl-CoA mutase: mutA (MNVM_38300), MNVM_38310; methylmalonyl-CoA mutase, N-terminal domain: MNVM_11030; methylmalonyl-CoA mutase, C-terminal domain: MNVM_11020.
  2-Methylfumaryl-CoA <=> 3-Methylfumaryl-CoA (R09283, EC 5.4.1.3). Catalysed by 2-methylfumaryl-CoA isomerase: MNVM_20030.
  Crotonoyl-CoA <=> (S)-3-Hydroxybutanoyl-CoA. (S)-3-Hydroxybutanoyl-CoA <=> Crotonoyl-CoA + H2O (R03026, EC 4.2.1.17). Catalysed by enoyl-CoA hydratase: echA14, echA8, echA17, MNVM_38080; 3-hydroxyacyl-CoA dehydrogenase / enoyl-CoA hydratase / 3-hydroxybutyryl-CoA epimerase: fadB_1.
  (S)-3-Hydroxybutanoyl-CoA <=> Acetoacetyl-CoA. (S)-3-Hydroxybutanoyl-CoA + NAD+ <=> Acetoacetyl-CoA + NADH + H+ (R01975, EC 1.1.1.35). Catalysed by 3-hydroxyacyl-CoA dehydrogenase / enoyl-CoA hydratase / 3-hydroxybutyryl-CoA epimerase: fadB_1.
  Acetoacetyl-CoA <=> Acetyl-CoA. 2 Acetyl-CoA <=> CoA + Acetoacetyl-CoA (R00238, EC 2.3.1.16, 2.3.1.9). Catalysed by acetyl-CoA C-acetyltransferase: MNVM_05310, MNVM_08170, MNVM_09420, MNVM_10590, fadA2 (MNVM_15960), fadA6 (MNVM_23600), MNVM_23830, MNVM_24140, MNVM_26040, MNVM_26680, MNVM_27040, MNVM_40950; acetyl-CoA acyltransferase: fadA6 (MNVM_23600), MNVM_23830, MNVM_07170, MNVM_10780, MNVM_26790, MNVM_35010.
  (2S)-Ethylmalonyl-CoA <=> (2R)-Ethylmalonyl-CoA (R09979, EC 5.1.99.1). Catalysed by methylmalonyl-CoA/ethylmalonyl-CoA epimerase: mce.
  Oxaloacetate + Acetyl-CoA <=> Citrate. Citrate + CoA <=> Acetyl-CoA + H2O + Oxaloacetate (R00351, EC 2.3.3.1). Catalysed by citrate synthase: MNVM_07530, gltA2 (MNVM_10270), citA (MNVM_10300).
  Isocitrate <=> Oxalosuccinate. Isocitrate + NADP+ <=> Oxalosuccinate + NADPH + H+ (R01899, EC 1.1.1.42). Catalysed by isocitrate dehydrogenase: icd2.
  Oxalosuccinate <=> 2-Oxoglutarate. Oxalosuccinate <=> 2-Oxoglutarate + CO2 (R00268, EC 1.1.1.42). Catalysed by isocitrate dehydrogenase: icd2.
  2-Oxoglutarate <=> L-Glutamate. L-Glutamate + NADP+ + H2O <=> 2-Oxoglutarate + Ammonia + NADPH + H+ (R00248, EC 1.4.1.13, 1.4.1.4). Catalysed by glutamate dehydrogenase (NADP+): MNVM_08890; glutamate synthase (NADPH) large chain: gltB (MNVM_20070); glutamate synthase (NADPH) small chain: gltD (MNVM_20080).
  5-Aminopentanoate <=> 5-Oxopentanoate. 5-Aminopentanoate + 2-Oxoglutarate <=> 5-Oxopentanoate + L-Glutamate (R02274, EC 2.6.1.48). Catalysed by 4-aminobutyrate aminotransferase / (S)-3-amino-2-methylpropionate transaminase / 5-aminovalerate transaminase: gabT (MNVM_36730).
  5-Oxopentanoate <=> Glutarate. 5-Oxopentanoate + NAD+ + H2O <=> Glutarate + NADH + H+ (R02401, EC 1.2.1.20). Catalysed by succinate-semialdehyde dehydrogenase / glutarate-semialdehyde dehydrogenase: gabD1 (MNVM_16050), gabD2_2 (MNVM_24340).
  Glutaryl-CoA <=> Crotonoyl-CoA. Glutaryl-CoA + Electron-transferring flavoprotein <=> Crotonoyl-CoA + Reduced electron-transferring flavoprotein + CO2 (R02488, EC 1.3.8.6). Catalysed by glutaryl-CoA dehydrogenase: fadE7 (MNVM_31220).
  Glycine <=> L-Serine. 5,10-Methylenetetrahydrofolate + Glycine + H2O <=> Tetrahydrofolate + L-Serine (R00945, EC 2.1.2.1). Catalysed by glycine hydroxymethyltransferase: glyA1 (MNVM_07970).
  D-Glycerate <=> 2-Phospho-D-glycerate. D-Glycerate + ATP <=> 2-Phospho-D-glycerate + ADP (R08572, EC 2.7.1.165). Catalysed by glycerate 2-kinase: MNVM_01740.
  2-Phospho-D-glycerate <=> Phosphoenolpyruvate. 2-Phospho-D-glycerate <=> Phosphoenolpyruvate + H2O (R00658, EC 4.2.1.11). Catalysed by enolase 1/2/3: eno (MNVM_08520).
  2-(1,2-Epoxy-1,2-dihydrophenyl)acetyl-CoA <=> 2-Oxepin-2(3H)-ylideneacetyl-CoA (R09837, EC 5.3.3.18). Catalysed by 2-(1,2-epoxy-1,2-dihydrophenyl)acetyl-CoA isomerase: MNVM_26760, MNVM_34100.
  3-Oxo-5,6-dehydrosuberyl-CoA <=> 5-Carboxy-2-pentenoyl-CoA. 3-Oxo-5,6-dehydrosuberyl-CoA + CoA <=> 5-Carboxy-2-pentenoyl-CoA + Acetyl-CoA (R09839, EC 2.3.1.223). Catalysed by 2-(1,2-epoxy-1,2-dihydrophenyl)acetyl-CoA isomerase: MNVM_26760, MNVM_34100.
  5-Carboxy-2-pentenoyl-CoA <=> (3S)-3-Hydroxyadipyl-CoA. 5-Carboxy-2-pentenoyl-CoA + H2O <=> (3S)-3-Hydroxyadipyl-CoA (R06942, EC 4.2.1.17). Catalysed by enoyl-CoA hydratase: echA14, echA8, echA17, MNVM_38080; 3-hydroxyacyl-CoA dehydrogenase / enoyl-CoA hydratase / 3-hydroxybutyryl-CoA epimerase: fadB_1.
  (3S)-3-Hydroxyadipyl-CoA <=> 3-Oxoadipyl-CoA. (3S)-3-Hydroxyadipyl-CoA + NAD+ <=> 3-Oxoadipyl-CoA + NADH + H+ (R06941, EC 1.1.1.157, 1.1.1.35). Catalysed by 3-hydroxybutyryl-CoA dehydrogenase: fadB2 (MNVM_13620); 3-hydroxyacyl-CoA dehydrogenase / enoyl-CoA hydratase / 3-hydroxybutyryl-CoA epimerase: fadB_1.
  3-Oxoadipyl-CoA <=> Succinyl-CoA. Succinyl-CoA + Acetyl-CoA <=> CoA + 3-Oxoadipyl-CoA (R00829, EC 2.3.1.16). Catalysed by acetyl-CoA acyltransferase: fadA6, MNVM_23830, MNVM_07170, MNVM_10780, MNVM_26790, MNVM_35010.
  Acetate <=> Acetyl-CoA. ATP + Acetate + CoA <=> AMP + Diphosphate + Acetyl-CoA (R00235, EC 6.2.1.1). Catalysed by acetyl-CoA synthetase: acsA (MNVM_22530).
  10-Formyltetrahydrofolate <=> 5,10-Methenyltetrahydrofolate. 5,10-Methenyltetrahydrofolate + H2O <=> 10-Formyltetrahydrofolate + H+ (R01655, EC 3.5.4.9). Catalysed by methylenetetrahydrofolate dehydrogenase (NADP+) / methenyltetrahydrofolate cyclohydrolase: folD (MNVM_28770).
  5,10-Methenyltetrahydrofolate <=> 5,10-Methylenetetrahydrofolate. 5,10-Methylenetetrahydrofolate + NADP+ <=> 5,10-Methenyltetrahydrofolate + NADPH (R01220, EC 1.5.1.5). Catalysed by methylenetetrahydrofolate dehydrogenase (NADP+) / methenyltetrahydrofolate cyclohydrolase: folD.
  Maleic acid <=> Fumarate (R01087, EC 5.2.1.1). Catalysed by maleate isomerase: MNVM_33450.
  (2R)-3-Sulfolactate <=> 3-Sulfopyruvate. (2R)-3-Sulfolactate + NAD+ <=> 3-Sulfopyruvate + NADH + H+ (R07136, EC 1.1.1.37). Catalysed by malate dehydrogenase: mdh.
  2-Hydroxycyclohexane-1-carbonyl-CoA <=> 2-Oxocyclohexane-1-carbonyl-CoA. 2-Hydroxycyclohexane-1-carbonyl-CoA + NAD+ <=> 2-Oxocyclohexane-1-carbonyl-CoA + NADH + H+ (R05582, EC 1.1.1.-). Catalysed by 2-hydroxycyclohexanecarboxyl-CoA dehydrogenase: MNVM_31230.
  3-Oxopropanoate <=> Acetyl-CoA. 3-Oxopropanoate + CoA + NAD+ <=> Acetyl-CoA + CO2 + NADH + H+ (R00705, EC 1.2.1.18, 1.2.1.27). Catalysed by malonate-semialdehyde dehydrogenase (acetylating) / methylmalonate-semialdehyde dehydrogenase: mmsA (MNVM_27840).
  3-Oxopropanoate <=> Acetyl-CoA. 3-Oxopropanoate + CoA + NADP+ <=> Acetyl-CoA + CO2 + NADPH + H+ (R00706, EC 1.2.1.18). Catalysed by malonate-semialdehyde dehydrogenase (acetylating) / methylmalonate-semialdehyde dehydrogenase: mmsA.
  D-Fructose 6-phosphate <=> D-Fructose 1,6-bisphosphate. ATP + D-Fructose 6-phosphate <=> ADP + D-Fructose 1,6-bisphosphate (R00756, EC 2.7.1.11). Catalysed by ATP-dependent phosphofructokinase / diphosphate-dependent phosphofructokinase: MNVM_11850, pfkA (MNVM_33170).
  2-Oxo-2,3-dihydrofuran-5-acetate <=> 3-Oxoadipate. 2-Oxo-2,3-dihydrofuran-5-acetate + H2O <=> 3-Oxoadipate (R02991, EC 3.1.1.24). Catalysed by 3-oxoadipate enol-lactonase / 4-carboxymuconolactone decarboxylase: MNVM_33330.
  Phthalate <=> Phthalate 3,4-cis-dihydrodiol. Phthalate + Oxygen + NADH + H+ <=> Phthalate 3,4-cis-dihydrodiol + NAD+ (R09227, EC 1.14.12.-). Catalysed by phthalate 3,4-dioxygenase subunit beta: MNVM_33400.
  Thiosulfate <=> Tetrathionate. 2 Thiosulfate + Decylubiquinone <=> Tetrathionate + Decylubiquinol (R07177, EC 1.8.5.2). Catalysed by thiosulfate dehydrogenase (quinone): MNVM_15630.
  Acetaldehyde <=> Acetate. Acetaldehyde + NAD+ + H2O <=> Acetate + NADH + H+ (R00710, EC 1.2.1.3). Catalysed by aldehyde dehydrogenase (NAD+): MNVM_07210, MNVM_16280, MNVM_17300, MNVM_19240, aldA (MNVM_24800), MNVM_25610, MNVM_26010, MNVM_26290, MNVM_27090.
  Glycolate <=> Glyoxylate. Glycolate + Oxygen <=> Glyoxylate + Hydrogen peroxide (R00475, EC 1.1.3.15). Catalysed by glycolate dehydrogenase FAD-linked subunit: glcD (MNVM_02600), MNVM_06090.
  Glycolate <=> Glyoxylate. Glycolate + Acceptor <=> Glyoxylate + Reduced acceptor (R00476, EC 1.1.99.14). Catalysed by glycolate dehydrogenase FAD-linked subunit: glcD, MNVM_06090.
  Succinate + 2-Hydroxy-2,4-pentadienoate <=> 2-Hydroxy-6-oxonona-2,4-diene-1,9-dioate. 2-Hydroxy-2,4-pentadienoate + Succinate <=> 2-Hydroxy-6-oxonona-2,4-diene-1,9-dioate + H2O (R02603, EC 3.7.1.14). Catalysed by 2-hydroxy-6-oxonona-2,4-dienedioate hydrolase: MNVM_25910, MNVM_26190.
  (S)-Malate <=> Glyoxylate. (S)-Malate + CoA <=> Acetyl-CoA + H2O + Glyoxylate (R00472, EC 2.3.3.9). Catalysed by malate synthase: glcB (MNVM_41230).
  Pyruvate <=> Phosphoenolpyruvate. ATP + Pyruvate <=> ADP + Phosphoenolpyruvate (R00200, EC 2.7.1.40). Catalysed by pyruvate kinase: pykA (MNVM_39230).
  Phosphoenolpyruvate <=> Enolpyruvoyl-2-diphospho-5'-guanosine. Phosphoenolpyruvate + GTP <=> Enolpyruvoyl-2-diphospho-5'-guanosine + Diphosphate (R12646, EC 2.7.7.105). Catalysed by 2-phospho-L-lactate/phosphoenolpyruvate guanylyltransferase: cofC.
  Enolpyruvoyl-2-diphospho-5'-guanosine + 7,8-Didemethyl-8-hydroxy-5-deazariboflavin <=> Dehydro coenzyme F420-0. Enolpyruvoyl-2-diphospho-5'-guanosine + 7,8-Didemethyl-8-hydroxy-5-deazariboflavin <=> GMP + Dehydro coenzyme F420-0 (R12648, EC 2.7.8.28). Catalysed by LPPG:FO 2-phospho-L-lactate transferase: cofD.
  Dehydro coenzyme F420-0 <=> Coenzyme F420-0. Coenzyme F420-0 + FMN <=> Dehydro coenzyme F420-0 + Reduced FMN (R12720, EC 1.3.8.17). Catalysed by dehydro coenzyme F420 reductase / coenzyme F420-0:L-glutamate ligase / coenzyme F420-1:gamma-L-glutamate ligase: fbiB.
  Pyruvate <=> Acetyl-CoA. Pyruvate + CoA + NAD+ <=> Acetyl-CoA + CO2 + NADH + H+ (R00209, EC 1.2.1.104). Catalysed by pyruvate dehydrogenase E1 component: aceE (MNVM_02330); dihydrolipoyl dehydrogenase: lpdA (MNVM_13700); pyruvate dehydrogenase E2 component (dihydrolipoyllysine-residue acetyltransferase): MNVM_01840.
  Pyruvate + Succinate semialdehyde <=> 2,4-Dihydroxyhept-2-enedioate. Succinate semialdehyde + Pyruvate <=> 2,4-Dihydroxyhept-2-enedioate (R01647, EC 4.1.2.52). Catalysed by 4-hydroxy-2-oxoheptanedioate aldolase: MNVM_17110.
  Succinate semialdehyde <=> Succinate. Succinate semialdehyde + NAD+ + H2O <=> Succinate + NADH + H+ (R00713, EC 1.2.1.16). Catalysed by succinate-semialdehyde dehydrogenase / glutarate-semialdehyde dehydrogenase: gabD1, gabD2_2.
  Succinate semialdehyde <=> Succinate. Succinate semialdehyde + NADP+ + H2O <=> Succinate + NADPH + H+ (R00714, EC 1.2.1.16, 1.2.1.79). Catalysed by succinate-semialdehyde dehydrogenase / glutarate-semialdehyde dehydrogenase: gabD1, gabD2_2.
  (S)-3-Hydroxybutanoyl-CoA <=> Acetoacetyl-CoA. (S)-3-Hydroxybutanoyl-CoA + NADP+ <=> Acetoacetyl-CoA + NADPH + H+ (R01976, EC 1.1.1.157). Catalysed by 3-hydroxybutyryl-CoA dehydrogenase: fadB2.
  Oxaloacetate <=> Phosphoenolpyruvate. GTP + Oxaloacetate <=> GDP + Phosphoenolpyruvate + CO2 (R00431, EC 4.1.1.32). Catalysed by phosphoenolpyruvate carboxykinase (GTP): pckG (MNVM_16480).
  Oxaloacetate <=> Phosphoenolpyruvate. ITP + Oxaloacetate <=> IDP + Phosphoenolpyruvate + CO2 (R00726, EC 4.1.1.32). Catalysed by phosphoenolpyruvate carboxykinase (GTP): pckG.
  Adipyl-CoA <=> 5-Carboxy-2-pentenoyl-CoA. Adipyl-CoA + FAD <=> 5-Carboxy-2-pentenoyl-CoA + FADH2 (R06943, EC 1.3.99.-). Catalysed by acyl-CoA dehydrogenase: MNVM_26660.
  L-Glutamate <=> L-Glutamine. 2 L-Glutamate + NADP+ <=> L-Glutamine + 2-Oxoglutarate + NADPH + H+ (R00114, EC 1.4.1.13). Catalysed by glutamate synthase (NADPH) large chain: gltB; glutamate synthase (NADPH) small chain: gltD.
  L-Glutamate <=> 2-Oxoglutarate. L-Glutamate + NAD+ + H2O <=> 2-Oxoglutarate + Ammonia + NADH + H+ (R00243, EC 1.4.1.2). Catalysed by glutamate dehydrogenase: gdh (MNVM_04570).
  2-Oxoglutarate <=> Succinyl-CoA. 2-Oxoglutarate + CoA + NAD+ <=> Succinyl-CoA + CO2 + NADH + H+ (R08549, EC 1.2.1.105). Catalysed by dihydrolipoyl dehydrogenase: lpdA; multifunctional 2-oxoglutarate metabolism enzyme: kgd (MNVM_06170).
  L-Glutamate <=> 4-Aminobutanoate. L-Glutamate <=> 4-Aminobutanoate + CO2 (R00261, EC 4.1.1.15). Catalysed by glutamate decarboxylase: gadB (MNVM_28260).
  4-Aminobutanoate <=> Succinate semialdehyde. 4-Aminobutanoate + 2-Oxoglutarate <=> Succinate semialdehyde + L-Glutamate (R01648, EC 2.6.1.19). Catalysed by 4-aminobutyrate aminotransferase / (S)-3-amino-2-methylpropionate transaminase / 5-aminovalerate transaminase: gabT.
  L-Glutamate <=> L-Glutamyl-tRNA(Glu). tRNA(Glu) + L-Glutamate + ATP <=> L-Glutamyl-tRNA(Glu) + Diphosphate + AMP (R05578, EC 6.1.1.17). Catalysed by glutamyl-tRNA synthetase: gltX (MNVM_33560).
  L-Glutamyl-tRNA(Glu) <=> (S)-4-Amino-5-oxopentanoate. L-Glutamyl-tRNA(Glu) + NADPH + H+ <=> (S)-4-Amino-5-oxopentanoate + tRNA(Glu) + NADP+ (R04109, EC 1.2.1.70). Catalysed by glutamyl-tRNA reductase: hemA (MNVM_13190).
  (S)-4-Amino-5-oxopentanoate <=> 5-Aminolevulinate. 5-Aminolevulinate <=> (S)-4-Amino-5-oxopentanoate (R02272, EC 5.4.3.8). Catalysed by glutamate-1-semialdehyde 2,1-aminomutase: hemL (MNVM_13010).
  5-Aminolevulinate <=> Porphobilinogen. 2 5-Aminolevulinate <=> Porphobilinogen + 2 H2O (R00036, EC 4.2.1.24). Catalysed by porphobilinogen synthase: hemB (MNVM_13160).
  Porphobilinogen <=> Hydroxymethylbilane. 4 Porphobilinogen + H2O <=> Hydroxymethylbilane + 4 Ammonia (R00084, EC 2.5.1.61). Catalysed by hydroxymethylbilane synthase: hemC (MNVM_13180).
  Hydroxymethylbilane <=> Uroporphyrinogen III. Hydroxymethylbilane <=> Uroporphyrinogen III + H2O (R03165, EC 4.2.1.75). Catalysed by uroporphyrinogen-III synthase: MNVM_15810; uroporphyrinogen III methyltransferase / synthase: hemD (MNVM_13170).
  Uroporphyrinogen III <=> Precorrin 2. 2 S-Adenosyl-L-methionine + Uroporphyrinogen III <=> 2 S-Adenosyl-L-homocysteine + Precorrin 2 (R03194, EC 2.1.1.107). Catalysed by uroporphyrin-III C-methyltransferase / precorrin-2 dehydrogenase / sirohydrochlorin ferrochelatase: cysG (MNVM_34760); uroporphyrinogen III methyltransferase / synthase: hemD.
  Precorrin 2 <=> Sirohydrochlorin. Precorrin 2 + NAD+ <=> Sirohydrochlorin + NADH + H+ (R03947, EC 1.3.1.76). Catalysed by uroporphyrin-III C-methyltransferase / precorrin-2 dehydrogenase / sirohydrochlorin ferrochelatase: cysG.
  Isocitrate <=> Glyoxylate. Isocitrate <=> Succinate + Glyoxylate (R00479, EC 4.1.3.1). Catalysed by isocitrate/methylisocitrate lyase: aceA_1, aceA_2.
  3-Phospho-D-glycerate <=> 3-Phosphonooxypyruvate. 3-Phospho-D-glycerate + NAD+ <=> 3-Phosphonooxypyruvate + NADH + H+ (R01513, EC 1.1.1.95). Catalysed by D-3-phosphoglycerate dehydrogenase / 2-oxoglutarate reductase: serA (MNVM_33310).
  D-Fructose 6-phosphate <=> D-Erythrose 4-phosphate. D-Fructose 6-phosphate + Orthophosphate <=> Acetyl phosphate + D-Erythrose 4-phosphate + H2O (R00761, EC 4.1.2.22). Catalysed by xylulose-5-phosphate/fructose-6-phosphate phosphoketolase: xfp (MNVM_40990).
  D-Fructose 6-phosphate <=> D-Fructose 1,6-bisphosphate. Diphosphate + D-Fructose 6-phosphate <=> Orthophosphate + D-Fructose 1,6-bisphosphate (R00764, EC 2.7.1.90). Catalysed by ATP-dependent phosphofructokinase / diphosphate-dependent phosphofructokinase: MNVM_11850, pfkA.
  D-Ribose 5-phosphate <=> 5-Phospho-alpha-D-ribose 1-diphosphate. ATP + D-Ribose 5-phosphate <=> AMP + 5-Phospho-alpha-D-ribose 1-diphosphate (R01049, EC 2.7.6.1). Catalysed by ribose-phosphate pyrophosphokinase: prs (MNVM_08600).
  L-Serine <=> O-Acetyl-L-serine. L-Serine + Acetyl-CoA <=> O-Acetyl-L-serine + CoA (R00586, EC 2.3.1.30). Catalysed by serine O-acetyltransferase: MNVM_02200.

This pathway is Microbial metabolism in diverse environments - Mycobacterium novum.
KEGG pathway mnm01120
Class: Pathway map
